Gut microbiome atlas model msp_0019: Thiamine metabolism
Organism: Bacteroides faecis (metagenomic species pangenome msp_0019)
11 reactions.
The model file names no subsystems; reactions are grouped by the subsystem or pathway that their identifiers have in BiGG, VMH, KEGG or MetaCyc, so a group may be only a fragment of its pathway.

1. 1-Deoxy-D-xylulose-5-phosphate pyruvate-lyase (carboxylating) (rxn03909), EC 2.2.1.7
   Pyruvate + H+ + Glyceraldehyde3-phosphate -> CO2 + 1-deoxy-D-xylulose5-phosphate  (cytosol)

2. L-cysteine:[ThiI] sulfurtransferase (rxn07292), EC 2.8.1.7
   L-Cysteine + C15811 <-> L-Alanine + C15812  (cytosol)

3. Thiamin diphosphate phosphohydrolase (rxn00436), EC 3.6.1.15
   H2O + TPP -> Phosphate + H+ + Thiamine phosphate  (cytosol)

4. ATP:thiamin-phosphate phosphotransferase (rxn00438), EC 2.7.4.16
   ATP + Thiamine phosphate <-> ADP + TPP  (cytosol)

5. ATP:thiamin pyrophosphotransferase (rxn00437), EC 2.7.4.15, 2.7.6.2
   ATP + TPP <-> ADP + Thiamin triphosphate  (cytosol)

6. thiamin phosphatase, extracellular (rxn01539), EC 3.1.3.-, 3.1.3.2
   H2O + Thiamine phosphate -> Phosphate + H+ + Thiamin  (cytosol)

7. ATP:thiamin pyrophosphotransferase (rxn00440), EC 2.7.6.2
   ATP + Thiamin -> AMP + TPP  (cytosol)

8. Thiamin hydrolase (rxn01537), EC 3.5.99.2
   H2O + Thiamin -> H+ + Toxopyrimidine + 4-Methyl-5--2-hydroxyethyl-thiazole  (cytosol)

9. ATP:4-amino-5-hydroxymethyl-2-methylpyrimidine 5-phosphotransferase (rxn02484), EC 2.7.1.49
   ATP + Toxopyrimidine -> ADP + 4-Amino-5-phosphomethyl-2-methylpyrimidine  (cytosol)

10. ATP:4-amino-2-methyl-5-phosphomethylpyrimidine phosphotransferase (rxn03108), EC 2.7.4.7
   ATP + 4-Amino-5-phosphomethyl-2-methylpyrimidine <-> ADP + 4-Amino-2-methyl-5-diphosphomethylpyrimidine  (cytosol)

11. 2-Methyl-4-amino-5-hydroxymethylpyrimidine-diphosphate:4-methyl-5- (rxn02305), EC 2.5.1.3
   H+ + 4-Methyl-5--2-phosphoethyl-thiazole + 4-Amino-2-methyl-5-diphosphomethylpyrimidine <-> PPi + Thiamine phosphate  (cytosol)